Sterol Biosynthesis in an organism or community that the file does not name
Subsystem of SRR9222132.asm1 (Gibbons-Lab/2021_microbiome_course_data), a genome-scale metabolic model of an organism or community that the file does not name. It holds 7 reactions and 4 genes.
The model file names no subsystems; reactions are grouped by the subsystem or pathway that their identifiers have in BiGG, VMH, KEGG or MetaCyc, so a group may be only a fragment of its pathway.

- CoA + R Mevalonate + 2 NADP+ <=> 2 H+ + Hydroxymethylglutaryl CoA + 2 NADPH in the cytosol. Hydroxymethylglutaryl CoA reductase (EC 1.1.1.34), encoded by k141_112_45. MetaNetX MNXR100659.
- ATP + R Mevalonate => R 5 Phosphomevalonate + ADP + H+ in the cytosol. Mevalonate kinase  atp (EC 2.7.1.36), encoded by k141_112_24. Rhea 17065, 17066; KEGG R02245; MetaNetX MNXR101495.
- R 5 Phosphomevalonate + ATP => R 5 Diphosphomevalonate + ADP in the cytosol. Phosphomevalonate kinase (EC 2.7.4.2), encoded by k141_112_26. Rhea 16341, 16342; KEGG R03245; MetaNetX MNXR103043.
- R 5 Diphosphomevalonate + ATP => ADP + CO2 + Isopentenyl diphosphate + Phosphate in the cytosol. Diphosphomevalonate decarboxylase (EC 4.1.1.33), encoded by k141_112_25. Rhea 23732, 23733; KEGG R01121; MetaNetX MNXR97776.
- CTP + R Mevalonate => R 5 Phosphomevalonate + CDP + H+ in the cytosol. Mevalonate kinase  ctp (EC 2.7.1.36), encoded by k141_112_24. MetaNetX MNXR101496.
- GTP + R Mevalonate => R 5 Phosphomevalonate + GDP + H+ in the cytosol. Mevalonate kinase  gtp (EC 2.7.1.36), encoded by k141_112_24. MetaNetX MNXR101497.
- R Mevalonate + UTP => R 5 Phosphomevalonate + H+ + UDP in the cytosol. Mevalonate kinase  utp (EC 2.7.1.36), encoded by k141_112_24. MetaNetX MNXR101498.